One subsystem of AGORA2 Escherichia coli 2735000, a genome-scale metabolic model of Escherichia coli 2735000, version 2.01: 132 reactions and 14 genes.

1. 2-methylpropionyl-ACPmalonyl-[acyl-carrier-protein] C-acyltransferase (decarboxylating), EC 2.3.1.41
   2-methylpropionyl-ACP,isobutyryl-ACP + H+ + Malonyl-[acyl-carrier protein] -> 4-methyl-3-oxo-pentanoyl-ACP + acyl carrier protein + CO2  (cytosol)
   Genes: EC2735000_RS06110 and EC2735000_RS06130
   MetaNetX MNXR47568

2. 4-methyl-3-oxo-pentanoyl-ACPNADP+ oxidoreductase, EC 1.1.1.100
   4-methyl-3-oxo-pentanoyl-ACP + H+ + NADPH <-> 4-methyl-3-hydroxy-pentanoyl-ACP + NADP+  (cytosol)
   Genes: EC2735000_RS23770 or EC2735000_RS06120
   MetaNetX MNXR27684

3. 3-methylbutanoyl-ACPmalonyl-[acyl-carrier-protein] C-acyltransferase (decarboxylating), EC 2.3.1.41
   3-methylbutanoyl-ACP,isovaleryl-ACP + H+ + Malonyl-[acyl-carrier protein] -> 5-methyl-3-oxo-hexanoyl-ACP + acyl carrier protein + CO2  (cytosol)
   Genes: EC2735000_RS06110 and EC2735000_RS06130
   MetaNetX MNXR47561

4. 5-methyl-3-oxo-hexanoyl-ACPNADP+ oxidoreductase, EC 1.1.1.100
   5-methyl-3-oxo-hexanoyl-ACP + H+ + NADPH <-> 5-methyl-3-hydroxy-hexanoyl-ACP + NADP+  (cytosol)
   Genes: EC2735000_RS06120 or EC2735000_RS23770
   MetaNetX MNXR27659

5. 5-methyl-3-hydroxy-hexanoyl-ACP hydro-lyase, EC 4.2.1.59
   5-methyl-3-hydroxy-hexanoyl-ACP -> 5-methyl-trans-hex-2-enoyl-ACP + H2O  (cytosol)
   MetaNetX MNXR27660

6. 5-methyl-trans-hex-2-enoyl-ACPNAD+ oxidoreductase (A-specific), EC 1.3.1.9
   5-methyl-trans-hex-2-enoyl-ACP + H+ + NADH -> 5-methyl-hexanoyl-ACP + NAD+  (cytosol)
   Genes: EC2735000_RS07390
   MetaNetX MNXR27713

7. 5-methyl-hexanoyl-ACPmalonyl-[acyl-carrier-protein] C-acyltransferase (decarboxylating), EC 2.3.1.41
   5-methyl-hexanoyl-ACP + H+ + Malonyl-[acyl-carrier protein] -> 7-methyl-3-oxo-octanoyl-ACP + acyl carrier protein + CO2  (cytosol)
   Genes: EC2735000_RS06110 and EC2735000_RS06130
   MetaNetX MNXR47562

8. 7-methyl-3-oxo-octanoyl-ACPNADP+ oxidoreductase, EC 1.1.1.100
   7-methyl-3-oxo-octanoyl-ACP + H+ + NADPH <-> 7-methyl-3-hydroxy-octanoyl-ACP + NADP+  (cytosol)
   Genes: EC2735000_RS23770 or EC2735000_RS06120
   MetaNetX MNXR27663

9. 7-methyl-3-hydroxy-octanoyl-ACP hydro-lyase, EC 4.2.1.59
   7-methyl-3-hydroxy-octanoyl-ACP -> 7-methyl-trans-oct-2-enoyl-ACP + H2O  (cytosol)
   MetaNetX MNXR27664

10. 7-methyl-trans-oct-2-enoyl-ACPNAD+ oxidoreductase (A-specific), EC 1.3.1.9
   7-methyl-trans-oct-2-enoyl-ACP + H+ + NADH -> 7-methyl-octanoyl-ACP + NAD+  (cytosol)
   Genes: EC2735000_RS07390
   MetaNetX MNXR27714

11. 7-methyl-octanoyl-ACPmalonyl-[acyl-carrier-protein] C-acyltransferase (decarboxylating), EC 2.3.1.41
   7-methyl-octanoyl-ACP + H+ + Malonyl-[acyl-carrier protein] -> 9-methyl-3-oxo-decanoyl-ACP + acyl carrier protein + CO2  (cytosol)
   Genes: EC2735000_RS06130 and EC2735000_RS06110
   MetaNetX MNXR47563

12. 9-methyl-3-oxo-decanoyl-ACPNADP+ oxidoreductase, EC 1.1.1.100
   9-methyl-3-oxo-decanoyl-ACP + H+ + NADPH <-> 9-methyl-3-hydroxy-decanoyl-ACP + NADP+  (cytosol)
   Genes: EC2735000_RS23770 or EC2735000_RS06120
   MetaNetX MNXR27667

13. 9-methyl-3-hydroxy-decanoyl-ACP hydro-lyase, EC 4.2.1.59
   9-methyl-3-hydroxy-decanoyl-ACP -> 9-methyl-trans-dec-2-enoyl-ACP + H2O  (cytosol)
   MetaNetX MNXR27668

14. 9-methyl-trans-dec-2-enoyl-ACPNAD+ oxidoreductase (A-specific), EC 1.3.1.9
   9-methyl-trans-dec-2-enoyl-ACP + H+ + NADH -> 9-methyl-decanoyl-ACP + NAD+  (cytosol)
   Genes: EC2735000_RS07390
   MetaNetX MNXR27715

15. 9-methyl-decanoyl-ACPmalonyl-[acyl-carrier-protein] C-acyltransferase (decarboxylating), EC 2.3.1.41
   9-methyl-decanoyl-ACP + H+ + Malonyl-[acyl-carrier protein] -> 11-methyl-3-oxo-dodecanoyl-ACP + acyl carrier protein + CO2  (cytosol)
   Genes: EC2735000_RS06130 and EC2735000_RS06110
   MetaNetX MNXR47564

16. 11-methyl-3-oxo-dodecanoyl-ACPNADP+ oxidoreductase, EC 1.1.1.100
   11-methyl-3-oxo-dodecanoyl-ACP + H+ + NADPH <-> 11-methyl-3-hydroxy-dodecanoyl-ACP + NADP+  (cytosol)
   Genes: EC2735000_RS06120 or EC2735000_RS23770
   MetaNetX MNXR27671

17. 11-methyl-3-hydroxy-dodecanoyl-ACP hydro-lyase, EC 4.2.1.59
   11-methyl-3-hydroxy-dodecanoyl-ACP -> 11-methyl-trans-dodec-2-enoyl-ACP + H2O  (cytosol)
   MetaNetX MNXR27672

18. 11-methyl-trans-dodec-2-enoyl-ACPNAD+ oxidoreductase (A-specific), EC 1.3.1.9
   11-methyl-trans-dodec-2-enoyl-ACP + H+ + NADH -> 11-methyl-dodecanoyl-ACP + NAD+  (cytosol)
   Genes: EC2735000_RS07390
   MetaNetX MNXR27716

19. 11-methyl-dodecanoyl-ACPmalonyl-[acyl-carrier-protein] C-acyltransferase (decarboxylating), EC 2.3.1.41
   11-methyl-dodecanoyl-ACP + H+ + Malonyl-[acyl-carrier protein] -> 13-methyl-3-oxo-tetra-decanoyl-ACP + acyl carrier protein + CO2  (cytosol)
   Genes: EC2735000_RS06110 and EC2735000_RS06130
   MetaNetX MNXR47565

20. 13-methyl-3-oxo-tetra-decanoyl-ACPNADP+ oxidoreductase, EC 1.1.1.100
   13-methyl-3-oxo-tetra-decanoyl-ACP + H+ + NADPH <-> 13-methyl-3-hydroxy-tetra-decanoyl-ACP + NADP+  (cytosol)
   Genes: EC2735000_RS23770 or EC2735000_RS06120
   MetaNetX MNXR27675

21. 13-methyl-3-hydroxy-tetra-decanoyl-ACP hydro-lyase, EC 4.2.1.59
   13-methyl-3-hydroxy-tetra-decanoyl-ACP -> 13-methyl-trans-tetra-dec-2-enoyl-ACP + H2O  (cytosol)
   MetaNetX MNXR27676

22. 13-methyl-trans-tetra-dec-2-enoyl-ACPNAD+ oxidoreductase (A-specific), EC 1.3.1.9
   13-methyl-trans-tetra-dec-2-enoyl-ACP + H+ + NADH -> 13-methyl-tetra-decanoyl-ACP + NAD+  (cytosol)
   Genes: EC2735000_RS07390
   MetaNetX MNXR27717

23. 13-methyl-tetra-decanoyl-ACPmalonyl-[acyl-carrier-protein] C-acyltransferase (decarboxylating), EC 2.3.1.41
   13-methyl-tetra-decanoyl-ACP + H+ + Malonyl-[acyl-carrier protein] -> 15-methyl-3-oxo-hexa-decanoyl-ACP + acyl carrier protein + CO2  (cytosol)
   Genes: EC2735000_RS06130 and EC2735000_RS06110
   MetaNetX MNXR47566

24. 15-methyl-3-oxo-hexa-decanoyl-ACPNADP+ oxidoreductase, EC 1.1.1.100
   15-methyl-3-oxo-hexa-decanoyl-ACP + H+ + NADPH <-> 15-methyl-3-hydroxy-hexa-decanoyl-ACP + NADP+  (cytosol)
   Genes: EC2735000_RS23770 or EC2735000_RS06120
   MetaNetX MNXR27679

25. 15-methyl-3-hydroxy-hexa-decanoyl-ACP hydro-lyase, EC 4.2.1.59
   15-methyl-3-hydroxy-hexa-decanoyl-ACP -> 15-methyl-trans-hexa-dec-2-enoyl-ACP + H2O  (cytosol)
   MetaNetX MNXR27680

26. 15-methyl-trans-hexa-dec-2-enoyl-ACPNAD+ oxidoreductase (A-specific), EC 1.3.1.9
   15-methyl-trans-hexa-dec-2-enoyl-ACP + H+ + NADH -> 15-methyl-hexa-decanoyl-ACP + NAD+  (cytosol)
   Genes: EC2735000_RS07390
   MetaNetX MNXR27718

27. 4-methyl-3-oxo-hexanoyl-ACPmalonyl-[acyl-carrier-protein] C-acyltransferase (decarboxylating), EC 2.3.1.41
   2-methylbutanoyl-ACP,2-methylbutyryl-ACP + H+ + Malonyl-[acyl-carrier protein] -> 4-methyl-3-oxo-hexanoyl-ACP + acyl carrier protein + CO2  (cytosol)
   Genes: EC2735000_RS06110 and EC2735000_RS06130
   MetaNetX MNXR47554

28. 4-methyl-3-oxo-hexanoyl-ACPNADP+ oxidoreductase, EC 1.1.1.100
   4-methyl-3-oxo-hexanoyl-ACP + H+ + NADPH <-> 4-methyl-3-hydroxy-hexanoyl-ACP + NADP+  (cytosol)
   Genes: EC2735000_RS06120 or EC2735000_RS23770
   MetaNetX MNXR27634

29. 4-methyl-3-hydroxy-hexanoyl-ACP hydro-lyase, EC 4.2.1.59
   4-methyl-3-hydroxy-hexanoyl-ACP -> 4-methyl-trans-hex-2-enoyl-ACP + H2O  (cytosol)
   MetaNetX MNXR27635

30. 4-methyl-trans-hex-2-enoyl-ACPNAD+ oxidoreductase (A-specific), EC 1.3.1.9
   4-methyl-trans-hex-2-enoyl-ACP + H+ + NADH -> 4-methyl-hexanoyl-ACP + NAD+  (cytosol)
   Genes: EC2735000_RS07390
   MetaNetX MNXR27707

31. 4-methyl-hexanoyl-ACPmalonyl-[acyl-carrier-protein] C-acyltransferase (decarboxylating), EC 2.3.1.41
   4-methyl-hexanoyl-ACP + H+ + Malonyl-[acyl-carrier protein] -> 6-methyl-3-oxo-octanoyl-ACP + acyl carrier protein + CO2  (cytosol)
   Genes: EC2735000_RS06110 and EC2735000_RS06130
   MetaNetX MNXR47555

32. 6-methyl-3-oxo-octanoyl-ACPNADP+ oxidoreductase, EC 1.1.1.100
   6-methyl-3-oxo-octanoyl-ACP + H+ + NADPH <-> 6-methyl-3-hydroxy-octanoyl-ACP + NADP+  (cytosol)
   Genes: EC2735000_RS06120 or EC2735000_RS23770
   MetaNetX MNXR27638

33. 6-methyl-3-hydroxy-octanoyl-ACP hydro-lyase, EC 4.2.1.59
   6-methyl-3-hydroxy-octanoyl-ACP -> 6-methyl-trans-oct-2-enoyl-ACP + H2O  (cytosol)
   MetaNetX MNXR27639

34. 6-methyl-trans-oct-2-enoyl-ACPNAD+ oxidoreductase (A-specific), EC 1.3.1.9
   6-methyl-trans-oct-2-enoyl-ACP + H+ + NADH -> 6-methyl-octanoyl-ACP + NAD+  (cytosol)
   Genes: EC2735000_RS07390
   MetaNetX MNXR27708

35. 6-methyl-octanoyl-ACPmalonyl-[acyl-carrier-protein] C-acyltransferase (decarboxylating), EC 2.3.1.41
   6-methyl-octanoyl-ACP + H+ + Malonyl-[acyl-carrier protein] -> 8-methyl-3-oxo-decanoyl-ACP + acyl carrier protein + CO2  (cytosol)
   Genes: EC2735000_RS06110 and EC2735000_RS06130
   MetaNetX MNXR47556

36. 8-methyl-3-oxo-decanoyl-ACPNADP+ oxidoreductase, EC 1.1.1.100
   8-methyl-3-oxo-decanoyl-ACP + H+ + NADPH <-> 8-methyl-3-hydroxy-decanoyl-ACP + NADP+  (cytosol)
   Genes: EC2735000_RS06120 or EC2735000_RS23770
   MetaNetX MNXR27642

37. 8-methyl-3-hydroxy-decanoyl-ACP hydro-lyase, EC 4.2.1.59
   8-methyl-3-hydroxy-decanoyl-ACP -> 8-methyl-trans-dec-2-enoyl-ACP + H2O  (cytosol)
   MetaNetX MNXR27643

38. 8-methyl-trans-dec-2-enoyl-ACPNAD+ oxidoreductase (A-specific), EC 1.3.1.9
   8-methyl-trans-dec-2-enoyl-ACP + H+ + NADH -> 8-methyl-decanoyl-ACP + NAD+  (cytosol)
   Genes: EC2735000_RS07390
   MetaNetX MNXR27709

39. 8-methyl-decanoyl-ACPmalonyl-[acyl-carrier-protein] C-acyltransferase (decarboxylating), EC 2.3.1.41
   8-methyl-decanoyl-ACP + H+ + Malonyl-[acyl-carrier protein] -> 10-methyl-3-oxo-dodecanoyl-ACP + acyl carrier protein + CO2  (cytosol)
   Genes: EC2735000_RS06130 and EC2735000_RS06110
   MetaNetX MNXR47557

40. 10-methyl-3-oxo-dodecanoyl-ACPNADP+ oxidoreductase, EC 1.1.1.100
   10-methyl-3-oxo-dodecanoyl-ACP + H+ + NADPH <-> 10-methyl-3-hydroxy-dodecanoyl-ACP + NADP+  (cytosol)
   Genes: EC2735000_RS06120 or EC2735000_RS23770
   MetaNetX MNXR27646

41. 10-methyl-3-hydroxy-dodecanoyl-ACP hydro-lyase, EC 4.2.1.59
   10-methyl-3-hydroxy-dodecanoyl-ACP -> 10-methyl-trans-dodec-2-enoyl-ACP + H2O  (cytosol)
   MetaNetX MNXR27647

42. 10-methyl-trans-dodec-2-enoyl-ACPNAD+ oxidoreductase (A-specific), EC 1.3.1.9
   10-methyl-trans-dodec-2-enoyl-ACP + H+ + NADH -> 10-methyl-dodecanoyl-ACP + NAD+  (cytosol)
   Genes: EC2735000_RS07390
   MetaNetX MNXR27710

43. 10-methyl-dodecanoyl-ACPmalonyl-[acyl-carrier-protein] C-acyltransferase (decarboxylating), EC 2.3.1.41
   10-methyl-dodecanoyl-ACP + H+ + Malonyl-[acyl-carrier protein] -> 12-methyl-3-oxo-tetra-decanoyl-ACP + acyl carrier protein + CO2  (cytosol)
   Genes: EC2735000_RS06110 and EC2735000_RS06130
   MetaNetX MNXR47558

44. 12-methyl-3-oxo-tetra-decanoyl-ACPNADP+ oxidoreductase, EC 1.1.1.100
   12-methyl-3-oxo-tetra-decanoyl-ACP + H+ + NADPH <-> 12-methyl-3-hydroxy-tetra-decanoyl-ACP + NADP+  (cytosol)
   Genes: EC2735000_RS06120 or EC2735000_RS23770
   MetaNetX MNXR27650

45. 12-methyl-3-hydroxy-tetra-decanoyl-ACP hydro-lyase, EC 4.2.1.59
   12-methyl-3-hydroxy-tetra-decanoyl-ACP -> 12-methyl-trans-tetra-dec-2-enoyl-ACP + H2O  (cytosol)
   MetaNetX MNXR27651

46. 12-methyl-trans-tetra-dec-2-enoyl-ACPNAD+ oxidoreductase (A-specific), EC 1.3.1.9
   12-methyl-trans-tetra-dec-2-enoyl-ACP + H+ + NADH -> 12-methyl-tetra-decanoyl-ACP + NAD+  (cytosol)
   Genes: EC2735000_RS07390
   MetaNetX MNXR27711

47. 12-methyl-tetra-decanoyl-ACPmalonyl-[acyl-carrier-protein] C-acyltransferase (decarboxylating), EC 2.3.1.41
   12-methyl-tetra-decanoyl-ACP + H+ + Malonyl-[acyl-carrier protein] -> 14-methyl-3-oxo-hexa-decanoyl-ACP + acyl carrier protein + CO2  (cytosol)
   Genes: EC2735000_RS06110 and EC2735000_RS06130
   MetaNetX MNXR47559

48. 14-methyl-3-oxo-hexa-decanoyl-ACPNADP+ oxidoreductase, EC 1.1.1.100
   14-methyl-3-oxo-hexa-decanoyl-ACP + H+ + NADPH <-> 14-methyl-3-hydroxy-hexa-decanoyl-ACP + NADP+  (cytosol)
   Genes: EC2735000_RS23770 or EC2735000_RS06120
   MetaNetX MNXR27654

49. 14-methyl-3-hydroxy-hexa-decanoyl-ACP hydro-lyase, EC 4.2.1.59
   14-methyl-3-hydroxy-hexa-decanoyl-ACP -> 14-methyl-trans-hexa-dec-2-enoyl-ACP + H2O  (cytosol)
   MetaNetX MNXR27655

50. 14-methyl-trans-hexa-dec-2-enoyl-ACPNAD+ oxidoreductase (A-specific), EC 1.3.1.9
   14-methyl-trans-hexa-dec-2-enoyl-ACP + H+ + NADH -> 14-methyl-hexa-decanoyl-ACP + NAD+  (cytosol)
   Genes: EC2735000_RS07390
   MetaNetX MNXR27712

51. 10-methyl-trans-undec-2-enoyl-ACPNAD+ oxidoreductase (A-specific), EC 1.3.1.9
   10-methyl-trans-undec-2-enoyl-ACP + H+ + NADH -> 10-methyl-undecanoyl-ACP + NAD+  (cytosol)
   Genes: EC2735000_RS07390
   MetaNetX MNXR27722

52. 10-methyl-undecanoyl-ACPmalonyl-[acyl-carrier-protein] C-acyltransferase (decarboxylating), EC 2.3.1.41
   10-methyl-undecanoyl-ACP + H+ + Malonyl-[acyl-carrier protein] -> 12-methyl-3-oxo-tridecanoyl-ACP + acyl carrier protein + CO2  (cytosol)
   Genes: EC2735000_RS06110 and EC2735000_RS06130
   MetaNetX MNXR47572

53. 12-methyl-3-oxo-tridecanoyl-ACPNADP+ oxidoreductase, EC 1.1.1.100
   12-methyl-3-oxo-tridecanoyl-ACP + H+ + NADPH <-> 12-methyl-3-hydroxy-tridecanoyl-ACP + NADP+  (cytosol)
   Genes: EC2735000_RS06120 or EC2735000_RS23770
   MetaNetX MNXR27700

54. 12-methyl-trans-tridec-2-enoyl-ACPNAD+ oxidoreductase (A-specific), EC 1.3.1.9
   12-methyl-trans-tridec-2-enoyl-ACP + H+ + NADH -> 12-methyl-tridecanoyl-ACP + NAD+  (cytosol)
   Genes: EC2735000_RS07390
   MetaNetX MNXR27723

55. 12-methyl-tridecanoyl-ACPmalonyl-[acyl-carrier-protein] C-acyltransferase (decarboxylating), EC 2.3.1.41
   12-methyl-tridecanoyl-ACP + H+ + Malonyl-[acyl-carrier protein] -> 14-methyl-3-oxo-pentadecanoyl-ACP + acyl carrier protein + CO2  (cytosol)
   Genes: EC2735000_RS06110 and EC2735000_RS06130
   MetaNetX MNXR47573

56. 14-methyl-3-oxo-pentadecanoyl-ACPNADP+ oxidoreductase, EC 1.1.1.100
   14-methyl-3-oxo-pentadecanoyl-ACP + H+ + NADPH <-> 14-methyl-3-hydroxy-pentadecanoyl-ACP + NADP+  (cytosol)
   Genes: EC2735000_RS06120 or EC2735000_RS23770
   MetaNetX MNXR27704

57. 14-methyl-trans-pentadec-2-enoyl-ACPNAD+ oxidoreductase (A-specific), EC 1.3.1.9
   14-methyl-trans-pentadec-2-enoyl-ACP + H+ + NADH -> 14-methyl-pentadecanoyl-ACP + NAD+  (cytosol)
   Genes: EC2735000_RS07390
   MetaNetX MNXR27724

58. 4-methyl-trans-pent-2-enoyl-ACPNAD+ oxidoreductase (A-specific), EC 1.3.1.9
   4-methyl-trans-pent-2-enoyl-ACP + H+ + NADH -> 4-methyl-pentanoyl-ACP + NAD+  (cytosol)
   Genes: EC2735000_RS07390
   MetaNetX MNXR27719

59. 4-methyl-pentanoyl-ACPmalonyl-[acyl-carrier-protein] C-acyltransferase (decarboxylating), EC 2.3.1.41
   4-methyl-pentanoyl-ACP + H+ + Malonyl-[acyl-carrier protein] -> 6-methyl-3-oxo-heptanoyl-ACP + acyl carrier protein + CO2  (cytosol)
   Genes: EC2735000_RS06110 and EC2735000_RS06130
   MetaNetX MNXR47569

60. 6-methyl-3-oxo-heptanoyl-ACPNADP+ oxidoreductase, EC 1.1.1.100
   6-methyl-3-oxo-heptanoyl-ACP + H+ + NADPH <-> 6-methyl-3-hydroxy-heptanoyl-ACP + NADP+  (cytosol)
   Genes: EC2735000_RS23770 or EC2735000_RS06120
   MetaNetX MNXR27688

61. 6-methyl-trans-hept-2-enoyl-ACPNAD+ oxidoreductase (A-specific), EC 1.3.1.9
   6-methyl-trans-hept-2-enoyl-ACP + H+ + NADH -> 6-methyl-heptanoyl-ACP + NAD+  (cytosol)
   Genes: EC2735000_RS07390
   MetaNetX MNXR27720

62. 6-methyl-heptanoyl-ACPmalonyl-[acyl-carrier-protein] C-acyltransferase (decarboxylating), EC 2.3.1.41
   6-methyl-heptanoyl-ACP + H+ + Malonyl-[acyl-carrier protein] -> 8-methyl-3-oxo-nonanoyl-ACP + acyl carrier protein + CO2  (cytosol)
   Genes: EC2735000_RS06130 and EC2735000_RS06110
   MetaNetX MNXR47570

63. 8-methyl-3-oxo-nonanoyl-ACPNADP+ oxidoreductase, EC 1.1.1.100
   8-methyl-3-oxo-nonanoyl-ACP + H+ + NADPH <-> 8-methyl-3-hydroxy-nonanoyl-ACP + NADP+  (cytosol)
   Genes: EC2735000_RS06120 or EC2735000_RS23770
   MetaNetX MNXR27692

64. 8-methyl-trans-non-2-enoyl-ACPNAD+ oxidoreductase (A-specific), EC 1.3.1.9
   8-methyl-trans-non-2-enoyl-ACP + H+ + NADH -> 8-methyl-nonanoyl-ACP + NAD+  (cytosol)
   Genes: EC2735000_RS07390
   MetaNetX MNXR27721

65. 8-methyl-nonanoyl-ACPmalonyl-[acyl-carrier-protein] C-acyltransferase (decarboxylating), EC 2.3.1.41
   8-methyl-nonanoyl-ACP + H+ + Malonyl-[acyl-carrier protein] -> 10-methyl-3-oxo-undecanoyl-ACP + acyl carrier protein + CO2  (cytosol)
   Genes: EC2735000_RS06130 and EC2735000_RS06110
   MetaNetX MNXR47571

66. 10-methyl-3-oxo-undecanoyl-ACPNADP+ oxidoreductase, EC 1.1.1.100
   10-methyl-3-oxo-undecanoyl-ACP + H+ + NADPH <-> 10-methyl-3-hydroxy-undecanoyl-ACP + NADP+  (cytosol)
   Genes: EC2735000_RS06120 or EC2735000_RS23770
   MetaNetX MNXR27696

67. 3-hydroxyacyl-CoA dehydratase (3-hydroxyisobutyryl-CoA), EC 4.2.1.17
   2-Methylprop-2-enoyl-CoA + H2O -> (S)-3-Hydroxyisobutyryl-CoA  (cytosol)
   Genes: EC2735000_RS12960 or EC2735000_RS21560
   MetaNetX MNXR32870

68. 3-hydroxyacyl-CoA ((R)-3-hydroxybutanoyl-CoA), EC 4.2.1.55
   (R)-3-hydroxybutanoyl-CoA(4-) <-> crotonoyl-CoA(4-) + H2O  (cytosol)
   Genes: EC2735000_RS23760
   MetaNetX MNXR154

69. 3-hydroxyacyl-CoA dehydratase (3-hydroxybutanoyl-CoA), EC 4.2.1.17
   (S)-3-hydroxybutanoyl-CoA(4-) <-> crotonoyl-CoA(4-) + H2O  (cytosol)
   Genes: EC2735000_RS21560 or EC2735000_RS12960
   MetaNetX MNXR1863

70. 2-Methylprop-2-enoyl-CoA (2-Methylbut-2-enoyl-CoA), EC 4.2.1.17
   2-methylcrotonoyl-CoA(4-) + H2O <-> (2S,3S)-3-hydroxy-2-methylbutanoyl-CoA(4-)  (cytosol)
   Genes: EC2735000_RS21560 or EC2735000_RS12960
   MetaNetX MNXR1873

71. 3-hydroxyacyl-CoA dehydrogenase (2-Methylacetoacetyl-CoA), EC 1.1.1.35
   (2S,3S)-3-hydroxy-2-methylbutanoyl-CoA(4-) + NAD+ <-> 2-methylacetoacetyl-CoA(4-) + H+ + NADH  (cytosol)
   Genes: ((EC2735000_RS21560 or EC2735000_RS12960) and unknown gene) or (EC2735000_RS21560 or EC2735000_RS12960)
   MetaNetX MNXR2909

72. Fatty-Acid- Coenzyme A Ligase (Tetradecanoate), EC 6.2.1.3
   ATP + CoA + tetradecanoate (n-C14:0) -> AMP + Diphosphate + Tetradecanoyl-CoA (n-C14:0CoA)  (cytosol)
   Genes: WP_032243348.1 or EC2735000_RS10020 or EC2735000_RS17065

73. C160 Fatty Acid Activation, EC 6.2.1.3
   ATP + CoA + Hexadecanoate (n-C16:0) -> AMP + Palmitoyl-CoA (n-C16:0CoA) + Diphosphate  (cytosol)
   Genes: WP_032243348.1 or EC2735000_RS10020 or EC2735000_RS17065

74. Fatty-Acid- Coenzyme A Ligase (Hexadecenoate)
   ATP + CoA + Hexadecenoate (n-C16:1) <-> AMP + Hexadecenoyl-CoA (n-C16:1CoA) + Diphosphate  (cytosol)
   Genes: EC2735000_RS10020 or EC2735000_RS17065 or WP_032243348.1
   MetaNetX MNXR99156

75. C180 Fatty Acid Activation, EC 6.2.1.3
   ATP + CoA + octadecanoate (n-C18:0) -> AMP + Diphosphate + Stearoyl-CoA (n-C18:0CoA)  (cytosol)
   Genes: EC2735000_RS10020 or EC2735000_RS17065 or WP_032243348.1

76. C181 Fatty Acid Activation, EC 6.2.1.3
   ATP + CoA + octadecenoate (n-C18:1) -> AMP + Octadecenoyl-CoA (n-C18:1CoA) + Diphosphate  (cytosol)
   Genes: EC2735000_RS17065 or EC2735000_RS10020 or WP_032243348.1

77. fatty-acid--CoA ligase (ANTEISO15), EC 6.2.1.3
   ATP + CoA + Fatty acid (Anteiso-C15:0) <-> fa4coa,Anteiso-C15:0 CoA Anteisopentadecanoyl-CoA + AMP + Diphosphate  (cytosol)
   Genes: EC2735000_RS10020 or EC2735000_RS17065 or WP_032243348.1
   MetaNetX MNXR27602

78. fatty-acid--CoA ligase (ANTEISO17), EC 6.2.1.3
   ATP + CoA + Fatty acid (Anteiso-C17:0) <-> fa12coa,Anteiso-C17:0 CoA Anteisoheptadecanoyl-CoA + AMP + Diphosphate  (cytosol)
   Genes: EC2735000_RS10020 or EC2735000_RS17065 or WP_032243348.1
   MetaNetX MNXR27605

79. fatty-acid--CoA ligase (ISO14), EC 6.2.1.3
   ATP + CoA + Fatty acid (Iso-C14:0) <-> AMP + fa1coa,Iso-C14:0 CoA Isotetradecanoyl-CoA + Diphosphate  (cytosol)
   Genes: EC2735000_RS17065 or EC2735000_RS10020 or WP_032243348.1
   MetaNetX MNXR27601

80. fatty-acid--CoA ligase (ISO15), EC 6.2.1.3
   ATP + CoA + Fatty acid (Iso-C15:0) <-> AMP + fa3coa,Iso-C15:0 CoA Isopentadecanoyl-CoA + Diphosphate  (cytosol)
   Genes: EC2735000_RS10020 or EC2735000_RS17065 or WP_032243348.1
   MetaNetX MNXR27603

81. fatty-acid--CoA ligase (ISO16), EC 6.2.1.3
   ATP + CoA + Fatty acid (iso-C16:0) <-> AMP + fa6coa,Iso-C16:0 CoA Isohexadecanoyl-CoA + Diphosphate  (cytosol)
   Genes: WP_032243348.1 or EC2735000_RS17065 or EC2735000_RS10020
   MetaNetX MNXR27604

82. fatty-acid--CoA ligase (ISO17), EC 6.2.1.3
   ATP + CoA + Fatty acid (Iso-C17:0) <-> AMP + fa11coa, Iso-C17:0 CoA Isoheptadecanoyl-CoA + Diphosphate  (cytosol)
   Genes: EC2735000_RS10020 or EC2735000_RS17065 or WP_032243348.1
   MetaNetX MNXR27606

83. 3-hydroxyacyl-CoA dehydrogenase (acetoacetyl-CoA), EC 1.1.1.35
   Acetoacetyl-CoA + H+ + NADH <-> (S)-3-hydroxybutanoyl-CoA(4-) + NAD+  (cytosol)
   Genes: (unknown gene and (EC2735000_RS21560 or EC2735000_RS12960)) or (EC2735000_RS12960 or EC2735000_RS21560)
   MetaNetX MNXR2899

84. 3-hydroxyacyl-CoA dehydrogenase (3-oxohexanoyl-CoA), EC 1.1.1.35
   3-Oxohexanoyl-CoA + H+ + NADH <-> (S)-3-Hydroxyhexanoyl-CoA + NAD+  (cytosol)
   Genes: ((EC2735000_RS21560 or EC2735000_RS12960) and unknown gene) or (EC2735000_RS21560 or EC2735000_RS12960)
   MetaNetX MNXR2901

85. 3-hydroxyacyl-CoA dehydrogenase (3-oxooctanoyl-CoA), EC 1.1.1.35
   3-Oxooctanoyl-CoA + H+ + NADH <-> (S)-3-Hydroxyoctanoyl-CoA + NAD+  (cytosol)
   Genes: ((EC2735000_RS12960 or EC2735000_RS21560) and unknown gene) or (EC2735000_RS12960 or EC2735000_RS21560)
   MetaNetX MNXR2902

86. 3-hydroxyacyl-CoA dehydratase (3-hydroxyoctanoyl-CoA), EC 4.2.1.17
   (S)-3-Hydroxyoctanoyl-CoA <-> H2O + trans-Oct-2-enoyl-CoA  (cytosol)
   Genes: EC2735000_RS21560 or EC2735000_RS12960
   MetaNetX MNXR1867

87. 3-hydroxyacyl-CoA dehydrogenase (3-oxodecanoyl-CoA), EC 1.1.1.35
   3-Oxodecanoyl-CoA + H+ + NADH <-> (S)-3-Hydroxydecanoyl-CoA + NAD+  (cytosol)
   Genes: ((EC2735000_RS12960 or EC2735000_RS21560) and unknown gene) or (EC2735000_RS21560 or EC2735000_RS12960)
   MetaNetX MNXR2903

88. 3-hydroxyacyl-CoA dehydratase (3-hydroxydecanoyl-CoA), EC 4.2.1.17
   (S)-3-Hydroxydecanoyl-CoA <-> trans-Dec-2-enoyl-CoA + H2O  (cytosol)
   Genes: EC2735000_RS12960 or EC2735000_RS21560
   MetaNetX MNXR1868

89. 3-hydroxyacyl-CoA dehydrogenase (3-oxododecanoyl-CoA), EC 1.1.1.35
   3-Oxododecanoyl-CoA + H+ + NADH <-> (S)-3-Hydroxydodecanoyl-CoA + NAD+  (cytosol)
   Genes: (unknown gene and (EC2735000_RS21560 or EC2735000_RS12960)) or (EC2735000_RS12960 or EC2735000_RS21560)
   MetaNetX MNXR2904

90. 3-hydroxyacyl-CoA dehydratase (3-hydroxydodecanoyl-CoA), EC 4.2.1.17
   (S)-3-Hydroxydodecanoyl-CoA <-> trans-Dodec-2-enoyl-CoA + H2O  (cytosol)
   Genes: EC2735000_RS21560 or EC2735000_RS12960
   MetaNetX MNXR1869

91. 3-hydroxyacyl-CoA dehydrogenase (3-oxotetradecanoyl-CoA), EC 1.1.1.35
   3-Oxotetradecanoyl-CoA + H+ + NADH <-> (S)-3-Hydroxytetradecanoyl-CoA + NAD+  (cytosol)
   Genes: (unknown gene and (EC2735000_RS12960 or EC2735000_RS21560)) or (EC2735000_RS21560 or EC2735000_RS12960)
   MetaNetX MNXR2905

92. 3-hydroxyacyl-CoA dehydratase (3-hydroxytetradecanoyl-CoA), EC 4.2.1.17
   (S)-3-Hydroxytetradecanoyl-CoA <-> H2O + trans-Tetradec-2-enoyl-CoA  (cytosol)
   Genes: EC2735000_RS12960 or EC2735000_RS21560
   MetaNetX MNXR1870

93. 3-hydroxyacyl-CoA dehydrogenase (3-oxohexadecanoyl-CoA), EC 1.1.1.35
   3-oxopalmitoyl-CoA(4-) + H+ + NADH <-> (S)-3-Hydroxyhexadecanoyl-CoA + NAD+  (cytosol)
   Genes: (unknown gene and (EC2735000_RS12960 or EC2735000_RS21560)) or (EC2735000_RS21560 or EC2735000_RS12960)
   MetaNetX MNXR2906

94. 3-hydroxyacyl-CoA dehydratase (3-hydroxyhexadecanoyl-CoA), EC 4.2.1.17
   (S)-3-Hydroxyhexadecanoyl-CoA <-> H2O + trans-Hexadec-2-enoyl-CoA  (cytosol)
   Genes: EC2735000_RS21560 or EC2735000_RS12960
   MetaNetX MNXR1871

95. 3-hydroxyadipyl-CoA dehydrogenase (NADH), EC 1.1.1.35
   (3S)-3-Hydroxyadipyl-CoA + NAD+ -> H+ + NADH + 3-Oxoadipyl-CoA  (cytosol)
   Genes: ((EC2735000_RS21560 or EC2735000_RS12960) and unknown gene) or (EC2735000_RS12960 or EC2735000_RS21560)
   MetaNetX MNXR60328

96. beta-ketoacyl-ACP synthase, EC 2.3.1.41
   Acetyl-ACP + H+ + Malonyl-[acyl-carrier protein] -> acyl carrier protein + Acetoacetyl-ACP + CO2  (cytosol)
   Genes: (EC2735000_RS06130 and EC2735000_RS06110) or EC2735000_RS12875
   MetaNetX MNXR83172

97. 3-oxoacyl-[acyl-carrier-protein] reductase (n-C4:0), EC 1.1.1.100
   Acetoacetyl-ACP + H+ + NADPH <-> (3R)-3-Hydroxyacyl-[acyl-carrier protein] + NADP+  (cytosol)
   Genes: EC2735000_RS23770 or EC2735000_RS06120
   MetaNetX MNXR74285

98. 3-hydroxyacyl-[acyl-carrier-protein] dehydratase (n-C4:0), EC 4.2.1.59
   (3R)-3-Hydroxyacyl-[acyl-carrier protein] -> But-2-enoyl-[acyl-carrier protein] + H2O  (cytosol)
   MetaNetX MNXR71008

99. enoyl-[acyl-carrier-protein] reductase (NADH) (n-C4:0), EC 1.3.1.9
   But-2-enoyl-[acyl-carrier protein] + H+ + NADH -> Butyryl-ACP (n-C4:0ACP) + NAD+  (cytosol)
   Genes: EC2735000_RS07390

100. 3-oxoacyl-[acyl-carrier-protein] synthase (n-C6:0), EC 2.3.1.41
   Butyryl-ACP (n-C4:0ACP) + H+ + Malonyl-[acyl-carrier protein] -> 3-Oxohexanoyl-[acyl-carrier protein] + acyl carrier protein + CO2  (cytosol)
   Genes: (EC2735000_RS06130 and EC2735000_RS06110) or EC2735000_RS12875
   MetaNetX MNXR81385

101. 3-oxoacyl-[acyl-carrier-protein] reductase (n-C6:0), EC 1.1.1.100
   3-Oxohexanoyl-[acyl-carrier protein] + H+ + NADPH <-> (R)-3-Hydroxyhexanoyl-[acyl-carrier protein] + NADP+  (cytosol)
   Genes: EC2735000_RS06120 or EC2735000_RS23770
   MetaNetX MNXR68190

102. 3-hydroxyacyl-[acyl-carrier-protein] dehydratase (n-C6:0), EC 4.2.1.59
   (R)-3-Hydroxyhexanoyl-[acyl-carrier protein] -> H2O + trans-Hex-2-enoyl-[acyl-carrier protein]  (cytosol)
   MetaNetX MNXR68177

103. enoyl-[acyl-carrier-protein] reductase (NADH) (n-C6:0), EC 1.3.1.9
   H+ + NADH + trans-Hex-2-enoyl-[acyl-carrier protein] -> Hexanoyl-ACP (n-C6:0ACP) + NAD+  (cytosol)
   Genes: EC2735000_RS07390
   MetaNetX MNXR68780

104. 3-oxoacyl-[acyl-carrier-protein] synthase (n-C8:0), EC 2.3.1.41
   H+ + Hexanoyl-ACP (n-C6:0ACP) + Malonyl-[acyl-carrier protein] -> 3-Oxooctanoyl-[acyl-carrier protein] + acyl carrier protein + CO2  (cytosol)
   Genes: (EC2735000_RS06130 and EC2735000_RS06110) or EC2735000_RS12875
   MetaNetX MNXR81386

105. 3-oxoacyl-[acyl-carrier-protein] reductase (n-C8:0), EC 1.1.1.100
   3-Oxooctanoyl-[acyl-carrier protein] + H+ + NADPH <-> (R)-3-Hydroxyoctanoyl-[acyl-carrier protein] + NADP+  (cytosol)
   Genes: EC2735000_RS06120 or EC2735000_RS23770
   MetaNetX MNXR68191

106. 3-hydroxyacyl-[acyl-carrier-protein] dehydratase (n-C8:0), EC 4.2.1.59
   (R)-3-Hydroxyoctanoyl-[acyl-carrier protein] -> H2O + trans-Oct-2-enoyl-[acyl-carrier protein]  (cytosol)
   MetaNetX MNXR68178

107. enoyl-[acyl-carrier-protein] reductase (NADH) (n-C8:0), EC 1.3.1.9
   H+ + NADH + trans-Oct-2-enoyl-[acyl-carrier protein] -> NAD+ + Octanoyl-ACP (n-C8:0ACP)  (cytosol)
   Genes: EC2735000_RS07390
   MetaNetX MNXR68782

108. 3-oxoacyl-[acyl-carrier-protein] synthase (n-C10:0), EC 2.3.1.41
   H+ + Malonyl-[acyl-carrier protein] + Octanoyl-ACP (n-C8:0ACP) -> 3-Oxodecanoyl-[acyl-carrier protein] + acyl carrier protein + CO2  (cytosol)
   Genes: (EC2735000_RS06110 and EC2735000_RS06130) or EC2735000_RS12875
   MetaNetX MNXR81380

109. 3-oxoacyl-[acyl-carrier-protein] reductase (n-C10:0), EC 1.1.1.100
   3-Oxodecanoyl-[acyl-carrier protein] + H+ + NADPH <-> (R)-3-Hydroxydecanoyl-[acyl-carrier protein] + NADP+  (cytosol)
   Genes: EC2735000_RS06120 or EC2735000_RS23770
   MetaNetX MNXR68183

110. 3-hydroxyacyl-[acyl-carrier-protein] dehydratase (n-C10:0), EC 4.2.1.59
   (R)-3-Hydroxydecanoyl-[acyl-carrier protein] -> H2O + trans-Dec-2-enoyl-[acyl-carrier protein]  (cytosol)
   MetaNetX MNXR68167

111. enoyl-[acyl-carrier-protein] reductase (NADH) (n-C10:0), EC 1.3.1.9
   H+ + NADH + trans-Dec-2-enoyl-[acyl-carrier protein] -> Decanoyl-ACP (n-C10:0ACP) + NAD+  (cytosol)
   Genes: EC2735000_RS07390
   MetaNetX MNXR68768

112. 3-oxoacyl-[acyl-carrier-protein] synthase (n-C12:0), EC 2.3.1.41
   Decanoyl-ACP (n-C10:0ACP) + H+ + Malonyl-[acyl-carrier protein] -> 3-Oxododecanoyl-[acyl-carrier protein] + acyl carrier protein + CO2  (cytosol)
   Genes: (EC2735000_RS06110 and EC2735000_RS06130) or EC2735000_RS12875
   MetaNetX MNXR81381

113. 3-oxoacyl-[acyl-carrier-protein] reductase (n-C12:0), EC 1.1.1.100
   3-Oxododecanoyl-[acyl-carrier protein] + H+ + NADPH <-> (R)-3-Hydroxydodecanoyl-[acyl-carrier protein] + NADP+  (cytosol)
   Genes: EC2735000_RS06120 or EC2735000_RS23770
   MetaNetX MNXR68184

114. 3-hydroxyacyl-[acyl-carrier-protein] dehydratase (n-C12:0), EC 4.2.1.59
   (R)-3-Hydroxydodecanoyl-[acyl-carrier protein] -> H2O + trans-Dodec-2-enoyl-[acyl-carrier protein]  (cytosol)
   MetaNetX MNXR68168

115. enoyl-[acyl-carrier-protein] reductase (NADH) (n-C12:0), EC 1.3.1.9
   H+ + NADH + trans-Dodec-2-enoyl-[acyl-carrier protein] -> Dodecanoyl-ACP (n-C12:0ACP) + NAD+  (cytosol)
   Genes: EC2735000_RS07390
   MetaNetX MNXR68770

116. 3-oxoacyl-[acyl-carrier-protein] synthase (n-C14:0), EC 2.3.1.41
   Dodecanoyl-ACP (n-C12:0ACP) + H+ + Malonyl-[acyl-carrier protein] -> 3-Oxotetradecanoyl-[acyl-carrier protein] + acyl carrier protein + CO2  (cytosol)
   Genes: (EC2735000_RS06110 and EC2735000_RS06130) or EC2735000_RS12875
   MetaNetX MNXR81382

117. 3-oxoacyl-[acyl-carrier-protein] reductase (n-C14:0), EC 1.1.1.100
   3-Oxotetradecanoyl-[acyl-carrier protein] + H+ + NADPH <-> (R)-3-Hydroxytetradecanoyl-[acyl-carrier protein] + NADP+  (cytosol)
   Genes: EC2735000_RS06120 or EC2735000_RS23770
   MetaNetX MNXR68185

118. 3-hydroxyacyl-[acyl-carrier-protein] dehydratase (n-C14:0), EC 4.2.1.59
   (R)-3-Hydroxytetradecanoyl-[acyl-carrier protein] -> H2O + trans-Tetradec-2-enoyl-[acyl-carrier protein]  (cytosol)
   MetaNetX MNXR68170

119. enoyl-[acyl-carrier-protein] reductase (NADH) (n-C14:0), EC 1.3.1.9
   H+ + NADH + trans-Tetradec-2-enoyl-[acyl-carrier protein] -> Myristoyl-ACP (n-C14:0ACP) + NAD+  (cytosol)
   Genes: EC2735000_RS07390
   MetaNetX MNXR68773

120. 3-oxoacyl-[acyl-carrier-protein] synthase (n-C16:0), EC 2.3.1.41
   H+ + Malonyl-[acyl-carrier protein] + Myristoyl-ACP (n-C14:0ACP) -> 3-Oxohexadecanoyl-[acyl-carrier protein] + acyl carrier protein + CO2  (cytosol)
   Genes: (EC2735000_RS06130 and EC2735000_RS06110) or EC2735000_RS12875
   MetaNetX MNXR81383

121. 3-oxoacyl-[acyl-carrier-protein] reductase (n-C16:0), EC 1.1.1.100
   3-Oxohexadecanoyl-[acyl-carrier protein] + H+ + NADPH <-> R-3-hydroxypalmitoyl-[acyl-carrier protein] + NADP+  (cytosol)
   Genes: EC2735000_RS23770 or EC2735000_RS06120
   MetaNetX MNXR68186

122. 3-hydroxyacyl-[acyl-carrier-protein] dehydratase (n-C16:0), EC 4.2.1.59
   R-3-hydroxypalmitoyl-[acyl-carrier protein] -> H2O + trans-Hexadec-2-enoyl-[acyl-carrier protein]  (cytosol)
   MetaNetX MNXR68172

123. enoyl-[acyl-carrier-protein] reductase (NADH) (n-C16:0), EC 1.3.1.9
   H+ + NADH + trans-Hexadec-2-enoyl-[acyl-carrier protein] -> NAD+ + Palmitoyl-ACP (n-C16:0ACP)  (cytosol)
   Genes: EC2735000_RS07390
   MetaNetX MNXR74372

124. 3-oxoacyl-[acyl-carrier-protein] synthase (n-C18:0), EC 2.3.1.41
   H+ + Malonyl-[acyl-carrier protein] + Palmitoyl-ACP (n-C16:0ACP) -> 3-Oxooctadecanoyl-[acyl-carrier protein] + acyl carrier protein + CO2  (cytosol)
   Genes: EC2735000_RS06130 and EC2735000_RS06110
   MetaNetX MNXR79893

125. 3-oxoacyl-[acyl-carrier-protein] reductase (n-C18:0), EC 1.1.1.100
   3-Oxooctadecanoyl-[acyl-carrier protein] + H+ + NADPH <-> (R)-3-Hydroxyoctadecanoyl-[acyl-carrier protein] + NADP+  (cytosol)
   Genes: EC2735000_RS06120 or EC2735000_RS23770
   MetaNetX MNXR27735

126. 3-hydroxyacyl-[acyl-carrier-protein] dehydratase (n-C18:0), EC 4.2.1.59
   (R)-3-Hydroxyoctadecanoyl-[acyl-carrier protein] -> H2O + trans-octadec-2-enoyl-[acyl-carrier protein]  (cytosol)
   MetaNetX MNXR27736

127. enoyl-[acyl-carrier-protein] reductase (NADH) (n-C18:0), EC 1.3.1.9
   H+ + NADH + trans-octadec-2-enoyl-[acyl-carrier protein] -> NAD+ + Octadecanoyl-ACP (n-C18:0ACP)  (cytosol)
   Genes: EC2735000_RS07390
   MetaNetX MNXR27738

128. Palmitoyl Coenzyme A Hydrolase
   docosanoylcoa + H2O <-> CoA + Behenic acid + H+  (cytosol)
   Genes: EC2735000_RS12060 or EC2735000_RS01740
   MetaNetX MNXR103463

129. Palmitoyl Coenzyme A Hydrolase, EC 3.1.2.2
   H2O + tetracosanoyl-CoA (n-C24:0CoA) <-> CoA + H+ + lignocerate  (cytosol)
   Genes: EC2735000_RS12060 or EC2735000_RS01740

130. RE3237
   H2O + nervonyl coenzyme A <-> CoA + H+ + nervonate  (cytosol)
   Genes: EC2735000_RS12060 or EC2735000_RS01740
   MetaNetX MNXR103843

131. RE3238
   11-cis-eicosenoyl-CoA + H2O <-> Eicosenoic acid + CoA + H+  (cytosol)
   Genes: EC2735000_RS01740 or EC2735000_RS12060
   MetaNetX MNXR103844

132. RE3239
   cis-13-docosenoyl-CoA + H2O <-> CoA + docosenoic acid (C22:1) + H+  (cytosol)
   Genes: EC2735000_RS01740 or EC2735000_RS12060
   MetaNetX MNXR103845

Subsystem: Fatty acid synthesis